# Pentose and glucuronate interconversions - Xylella fastidiosa subsp. sandyi Ann-1
KEGG pathway xfs00040
Organism: Xylella fastidiosa subsp. sandyi Ann-1 (Prokaryotes > Bacteria > other Gammaproteobacteria > Xylella)
The steps and any description are KEGG's general ones. This genome's genes are matched to them by orthology.
Class: Metabolism > Carbohydrate metabolism

## Reactions
* UDP-glucose <=> UDP-glucuronate. UDP-glucose + H2O + 2 NAD+ <=> UDP-glucuronate + 2 NADH + 2 H+ (R00286, EC 1.1.1.22). Catalysed by UDPglucose 6-dehydrogenase: D934_06805.
* Pectate => Digalacturonate. Pectate + H2O <=> Digalacturonate + Pectate (R02360, EC 3.2.1.15). Catalysed by polygalacturonase: D934_11515.
* D-Glucose 1-phosphate => UDP-glucose. UTP + D-Glucose 1-phosphate <=> Diphosphate + UDP-glucose (R00289, EC 2.7.7.9). Catalysed by UTP--glucose-1-phosphate uridylyltransferase: D934_11335.
* Pectate => D-Galacturonate. Pectate + H2O <=> D-Galacturonate + Pectate (R01982, EC 3.2.1.15). Catalysed by polygalacturonase: D934_11515.
* D-Ribulose 5-phosphate <=> D-Xylulose 5-phosphate (R01529, EC 5.1.3.1). Catalysed by ribulose-phosphate 3-epimerase: D934_01845.
